Metabolite Repair in Achromobacter xylosoxidans
Subsystem of Achromobacter xylosoxidans GCA_010815595.1 (cristalzucsd/Achromobacter_xylosoxidans), a genome-scale metabolic model of Achromobacter xylosoxidans. It holds 8 reactions and 2 genes.
The model file names no subsystems; reactions are grouped by the subsystem or pathway that their identifiers have in BiGG, VMH, KEGG or MetaCyc, so a group may be only a fragment of its pathway.

reaction | equation | compartment | EC | gene rule | PMID
NADHHR: NADH hydratase | H2O + NADH → (R)-NADHX | cytoplasm | - | G_NEV08128__46__1 [NEV08128.1] | -
NADHXE: NADHX epimerase | Adenosine 5'-(3-{5-[(2S)-5-carbamoyl-2-hydroxy-3,4-dihydropyridin-1-yl]-5-deoxy-?-D-ribofuranosyl} dihydrogen diphosphate) ⇌ (R)-NADHX | cytoplasm | - | G_NEV07739__46__1 [NEV07739.1] | -
NADPHHR: NADPH hydratase | H2O + NADPH → (R)-NADPHX | cytoplasm | - | G_NEV08128__46__1 [NEV08128.1] | -
NADPHXE: NADPHX epimerase | (R)-NADPHX ⇌ (S)-NADPHX | cytoplasm | - | G_NEV07739__46__1 [NEV07739.1] | -
NADPHXD: NADPHX dehydratase | ADP + (S)-NADPHX → H+ + Phosphate + NADPH + AMP | cytoplasm | - | G_NEV07739__46__1 [NEV07739.1] | -
NADPHHS: NADPH hydratase | H2O + NADPH → (S)-NADPHX | cytoplasm | - | G_NEV08128__46__1 [NEV08128.1] | -
NADHHS: NADH hydratase | H2O + NADH → Adenosine 5'-(3-{5-[(2S)-5-carbamoyl-2-hydroxy-3,4-dihydropyridin-1-yl]-5-deoxy-?-D-ribofuranosyl} dihydrogen diphosphate) | cytoplasm | - | G_NEV08128__46__1 [NEV08128.1] | -
NADHXD: NADHX dehydratase | ADP + Adenosine 5'-(3-{5-[(2S)-5-carbamoyl-2-hydroxy-3,4-dihydropyridin-1-yl]-5-deoxy-?-D-ribofuranosyl} dihydrogen diphosphate) → H+ + Phosphate + NADH + AMP | cytoplasm | - | G_NEV07739__46__1 [NEV07739.1] | -